Genome-scale model of Yarrowia lipolytica W29 (yhong075-sketch/iyali26_gem): Tryptophan metabolism
Organism: Yarrowia lipolytica
15 reactions and 14 genes.

- oxygen + L-tryptophan -> N-formyl-L-kynurenine in the cytoplasm. L-tryptophan:oxygen 2,3-oxidoreductase (decyclizing) (EC 1.13.11.52), encoded by YALI1_F33861g.
- H2O + N-formyl-L-kynurenine -> formate + L-kynurenine in the cytoplasm. N-formyl-L-kynurenine amidohydrolase (EC 3.5.1.9), encoded by YALI1_E34072g.
- H2O + L-kynurenine -> L-alanine + anthranilate in the cytoplasm. kynureninase (EC 3.7.1.3), encoded by COBRAProtein44.
- pyruvate + L-kynurenine <-> L-alanine + kynurenic acid + H2O in the cytoplasm. kynurenine aminotransferase, encoded by YALI1_E34072g.
- kynurenic acid -> quinaldic acid in the cytoplasm. spontaneous kynurenic acid to quinaldic acid, no gene assigned.
- H+_p+1 + NADPH + oxygen + L-kynurenine -> H2O + NADP(+)_C21H28N7O17P3 + 3-hydroxy-L-kynurenine in the cytoplasm. kynurenine 3-monooxygenase (EC 1.14.13.9), encoded by COBRAProtein459.
- H2O + 3-hydroxy-L-kynurenine -> 3-hydroxyanthranilate + L-alanine in the cytoplasm. 3-hydroxy-L-kynurenine hydrolase (EC 3.7.1.3), encoded by COBRAProtein44.
- oxygen + 3-hydroxyanthranilate -> H+_p+1 + 2-amino-3-carboxymuconate-6-semialdehyde in the cytoplasm. 3-hydroxyanthranilate 3,4-dioxygenase (EC 1.13.11.6), encoded by COBRAProtein46.
- H+_p+1 + Indolepyruvate -> CO2 + Indole-3-acetaldehyde in the cytoplasm. 3-(indol-3-yl)pyruvate carboxy-lyase [(2-indol-3-yl)acetaldehyde-forming] (EC 4.1.1.43, 4.1.1.74), no gene assigned.
- H2O + NAD + Indole-3-acetaldehyde -> NADH + indole-3-acetate in the cytoplasm. Indole-3-acetaldehyde:NAD+ oxidoreductase (EC 1.2.1.3, 1.2.1.5), encoded by YALI1_B02194g or YALI1_C04093g or COBRAProtein147 or YALI1_F31215g.
- 2-oxoglutarate + L-tryptophan -> L-glutamate + indole-3-pyruvate + H+_p+1 in the cytoplasm. tryptophan transaminase (EC 2.6.1.27, 2.6.1.57), encoded by YALI1_E24922g.
- ATP + L-tryptophan + tRNA(Trp) -> AMP + diphosphate + Trp-tRNA(Trp) in the cytoplasm. tryptophanyl-tRNA synthetase (EC 6.1.1.2), encoded by YALI1_B12010g.
- ATP + L-tryptophan + tRNA(Trp), mitchondrial -> AMP + diphosphate + Trp-tRNA(Trp) in the mitochondria. tryptophanyl-tRNA synthetase (EC 6.1.1.2), encoded by YALI1_C25598g.
- 2-oxoglutarate + L-tryptophan -> L-glutamate + Indolepyruvate in the cytoplasm. L-Tryptophan:2-oxoglutarate aminotransferase (EC 2.6.1.57), encoded by YALI1_E24922g.
- H2O + (Indol-3-yl)acetamide -> ammonium + indole-3-acetate in the cytoplasm. Indole-3-acetamide amidohydrolase (EC 3.5.1.4), encoded by YALI1_E41276g or YALI1_F21875g.